A KEGG organism pathway
Organism: Synechococcus sp. WH 8101 (Prokaryotes > Bacteria > Cyanobacteriota > Synechococcus)
Derived from the reference map by orthology, which does not show that the pathway is active here.
Only part of this genome's gene assignments is listed here.

## Genes
- SynWH8101_2263: Polyribonucleotide nucleotidyltransferase [K00962; EC 2.7.7.8]
- SynWH8101_0408: Rne/Rng family ribonuclease [K08300; EC 3.1.26.12]
- SynWH8101_1118: 3'-to-5' exoribonuclease RNase R [K12573; EC 3.1.13.1]

Name of this pathway: RNA degradation - Synechococcus sp. WH 8101
KEGG pathway synu03018
Class: Genetic Information Processing > Folding, sorting and degradation
